Water-water cycle in an organism or community that the file does not name (part 2 of 17)
Subsystem of Model Exported from COBRA Toolbox (emilpaulitz/PCM), a genome-scale metabolic model of an organism or community that the file does not name. It holds 491 reactions and 61 genes.

47. Mehler reaction, oxygen reduction from PSI, EC 1.97.1.12
   O2, oxygen + Reduced ferredoxin + 0.00905254 prot_G00189 + 0.00779213 prot_G00245 + 0.0144818 prot_G00360 + 0.0102082 prot_G00368 + 0.0110293 prot_G00473 + 0.00902096 prot_G00514 + 0.00904034 prot_G00940 + 0.01352 prot_G00948 + 0.0137037 prot_G01024 + 0.0110085 prot_G01202 + 0.0500043 prot_G01558 + 0.0496691 prot_G01586 + 0.00296727 prot_P56768 + 0.00359532 prot_P56769 + 0.00648722 prot_P62090 => Oxidized ferredoxin + Superoxide  (chloroplast)
   Genes: ATws_4_CG10270 and ATws_4_CG10420 and AtCg00510 and AtCg00630 and AtCg01060 and ATws_4_1G17300 and ATws_4_1G37200 and ATws_4_1G38120 and ATws_4_1G51380 and ATws_4_2G20060 and ATws_4_2G45300 and ATws_4_3G25280 and ATws_4_4G13370 and ATws_4_4G22270 and ATws_4_5G62380

48. photosystem I, EC 1.97.1.12
   Oxidized ferredoxin + Photon + Reduced plastocyanin + 0.00905254 prot_G00189 + 0.00779213 prot_G00245 + 0.0144818 prot_G00360 + 0.0102082 prot_G00368 + 0.0110293 prot_G00473 + 0.00902096 prot_G00514 + 0.00904034 prot_G00940 + 0.01352 prot_G00948 + 0.0137037 prot_G01024 + 0.0110085 prot_G01202 + 0.0500043 prot_G01558 + 0.0496691 prot_G01586 + 0.00296727 prot_P56768 + 0.00359532 prot_P56769 + 0.00648722 prot_P62090 => Reduced ferredoxin + Oxidized plastocyanin  (chloroplast)
   Genes: ATws_4_CG10270 and ATws_4_CG10420 and AtCg00510 and AtCg00630 and AtCg01060 and ATws_4_1G17300 and ATws_4_1G37200 and ATws_4_1G38120 and ATws_4_1G51380 and ATws_4_2G20060 and ATws_4_2G45300 and ATws_4_3G25280 and ATws_4_4G13370 and ATws_4_4G22270 and ATws_4_5G62380

49. Mehler reaction, oxygen reduction from PSI, EC 1.97.1.12
   O2, oxygen + Reduced ferredoxin + 0.00905254 prot_G00189 + 0.00779213 prot_G00245 + 0.0144818 prot_G00360 + 0.0102082 prot_G00368 + 0.0110293 prot_G00473 + 0.00902096 prot_G00514 + 0.00904034 prot_G00940 + 0.01352 prot_G00948 + 0.0137037 prot_G01024 + 0.0110085 prot_G01202 + 0.0496691 prot_G01578 + 0.0500043 prot_G01677 + 0.00296727 prot_P56768 + 0.00359532 prot_P56769 + 0.00648722 prot_P62090 => Oxidized ferredoxin + Superoxide  (chloroplast)
   Genes: ATws_4_CG10260 and ATws_4_CG10430 and AtCg00510 and AtCg00630 and AtCg01060 and ATws_4_1G17300 and ATws_4_1G37200 and ATws_4_1G38120 and ATws_4_1G51380 and ATws_4_2G20060 and ATws_4_2G45300 and ATws_4_3G25280 and ATws_4_4G13370 and ATws_4_4G22270 and ATws_4_5G62380

50. photosystem I, EC 1.97.1.12
   Oxidized ferredoxin + Photon + Reduced plastocyanin + 0.00905254 prot_G00189 + 0.00779213 prot_G00245 + 0.0144818 prot_G00360 + 0.0102082 prot_G00368 + 0.0110293 prot_G00473 + 0.00902096 prot_G00514 + 0.00904034 prot_G00940 + 0.01352 prot_G00948 + 0.0137037 prot_G01024 + 0.0110085 prot_G01202 + 0.0496691 prot_G01578 + 0.0500043 prot_G01677 + 0.00296727 prot_P56768 + 0.00359532 prot_P56769 + 0.00648722 prot_P62090 => Reduced ferredoxin + Oxidized plastocyanin  (chloroplast)
   Genes: ATws_4_CG10260 and ATws_4_CG10430 and AtCg00510 and AtCg00630 and AtCg01060 and ATws_4_1G17300 and ATws_4_1G37200 and ATws_4_1G38120 and ATws_4_1G51380 and ATws_4_2G20060 and ATws_4_2G45300 and ATws_4_3G25280 and ATws_4_4G13370 and ATws_4_4G22270 and ATws_4_5G62380

51. Mehler reaction, oxygen reduction from PSI, EC 1.97.1.12
   O2, oxygen + Reduced ferredoxin + 0.00905254 prot_G00189 + 0.00779213 prot_G00245 + 0.0144818 prot_G00360 + 0.0102082 prot_G00368 + 0.0110293 prot_G00473 + 0.00902096 prot_G00514 + 0.00904034 prot_G00940 + 0.01352 prot_G00948 + 0.0137037 prot_G01024 + 0.0110085 prot_G01202 + 0.0496691 prot_G01658 + 0.0500043 prot_G01660 + 0.00296727 prot_P56768 + 0.00359532 prot_P56769 + 0.00648722 prot_P62090 => Oxidized ferredoxin + Superoxide  (chloroplast)
   Genes: ATws_4_CG10310 and ATws_4_CG10320 and AtCg00510 and AtCg00630 and AtCg01060 and ATws_4_1G17300 and ATws_4_1G37200 and ATws_4_1G38120 and ATws_4_1G51380 and ATws_4_2G20060 and ATws_4_2G45300 and ATws_4_3G25280 and ATws_4_4G13370 and ATws_4_4G22270 and ATws_4_5G62380

52. photosystem I, EC 1.97.1.12
   Oxidized ferredoxin + Photon + Reduced plastocyanin + 0.00905254 prot_G00189 + 0.00779213 prot_G00245 + 0.0144818 prot_G00360 + 0.0102082 prot_G00368 + 0.0110293 prot_G00473 + 0.00902096 prot_G00514 + 0.00904034 prot_G00940 + 0.01352 prot_G00948 + 0.0137037 prot_G01024 + 0.0110085 prot_G01202 + 0.0496691 prot_G01658 + 0.0500043 prot_G01660 + 0.00296727 prot_P56768 + 0.00359532 prot_P56769 + 0.00648722 prot_P62090 => Reduced ferredoxin + Oxidized plastocyanin  (chloroplast)
   Genes: ATws_4_CG10310 and ATws_4_CG10320 and AtCg00510 and AtCg00630 and AtCg01060 and ATws_4_1G17300 and ATws_4_1G37200 and ATws_4_1G38120 and ATws_4_1G51380 and ATws_4_2G20060 and ATws_4_2G45300 and ATws_4_3G25280 and ATws_4_4G13370 and ATws_4_4G22270 and ATws_4_5G62380

53. Mehler reaction, oxygen reduction from PSI, EC 1.97.1.12
   O2, oxygen + Reduced ferredoxin + 0.00905254 prot_G00189 + 0.00779213 prot_G00245 + 0.0144818 prot_G00360 + 0.0102082 prot_G00368 + 0.0110293 prot_G00473 + 0.00902096 prot_G00514 + 0.00904034 prot_G00940 + 0.01352 prot_G00948 + 0.0137037 prot_G01024 + 0.0110085 prot_G01202 + 0.0500043 prot_G01558 + 0.0496691 prot_G01658 + 0.00296727 prot_P56768 + 0.00359532 prot_P56769 + 0.00648722 prot_P62090 => Oxidized ferredoxin + Superoxide  (chloroplast)
   Genes: ATws_4_CG10270 and ATws_4_CG10310 and AtCg00510 and AtCg00630 and AtCg01060 and ATws_4_1G17300 and ATws_4_1G37200 and ATws_4_1G38120 and ATws_4_1G51380 and ATws_4_2G20060 and ATws_4_2G45300 and ATws_4_3G25280 and ATws_4_4G13370 and ATws_4_4G22270 and ATws_4_5G62380

54. photosystem I, EC 1.97.1.12
   Oxidized ferredoxin + Photon + Reduced plastocyanin + 0.00905254 prot_G00189 + 0.00779213 prot_G00245 + 0.0144818 prot_G00360 + 0.0102082 prot_G00368 + 0.0110293 prot_G00473 + 0.00902096 prot_G00514 + 0.00904034 prot_G00940 + 0.01352 prot_G00948 + 0.0137037 prot_G01024 + 0.0110085 prot_G01202 + 0.0500043 prot_G01558 + 0.0496691 prot_G01658 + 0.00296727 prot_P56768 + 0.00359532 prot_P56769 + 0.00648722 prot_P62090 => Reduced ferredoxin + Oxidized plastocyanin  (chloroplast)
   Genes: ATws_4_CG10270 and ATws_4_CG10310 and AtCg00510 and AtCg00630 and AtCg01060 and ATws_4_1G17300 and ATws_4_1G37200 and ATws_4_1G38120 and ATws_4_1G51380 and ATws_4_2G20060 and ATws_4_2G45300 and ATws_4_3G25280 and ATws_4_4G13370 and ATws_4_4G22270 and ATws_4_5G62380

55. Mehler reaction, oxygen reduction from PSI, EC 1.97.1.12
   O2, oxygen + Reduced ferredoxin + 0.00905254 prot_G00189 + 0.00779213 prot_G00245 + 0.0144818 prot_G00360 + 0.0102082 prot_G00368 + 0.0110293 prot_G00473 + 0.00902096 prot_G00514 + 0.00904034 prot_G00940 + 0.01352 prot_G00948 + 0.0137037 prot_G01024 + 0.0110085 prot_G01202 + 0.0496691 prot_G01578 + 0.0500043 prot_G01660 + 0.00296727 prot_P56768 + 0.00359532 prot_P56769 + 0.00648722 prot_P62090 => Oxidized ferredoxin + Superoxide  (chloroplast)
   Genes: ATws_4_CG10260 and ATws_4_CG10320 and AtCg00510 and AtCg00630 and AtCg01060 and ATws_4_1G17300 and ATws_4_1G37200 and ATws_4_1G38120 and ATws_4_1G51380 and ATws_4_2G20060 and ATws_4_2G45300 and ATws_4_3G25280 and ATws_4_4G13370 and ATws_4_4G22270 and ATws_4_5G62380

56. photosystem I, EC 1.97.1.12
   Oxidized ferredoxin + Photon + Reduced plastocyanin + 0.00905254 prot_G00189 + 0.00779213 prot_G00245 + 0.0144818 prot_G00360 + 0.0102082 prot_G00368 + 0.0110293 prot_G00473 + 0.00902096 prot_G00514 + 0.00904034 prot_G00940 + 0.01352 prot_G00948 + 0.0137037 prot_G01024 + 0.0110085 prot_G01202 + 0.0496691 prot_G01578 + 0.0500043 prot_G01660 + 0.00296727 prot_P56768 + 0.00359532 prot_P56769 + 0.00648722 prot_P62090 => Reduced ferredoxin + Oxidized plastocyanin  (chloroplast)
   Genes: ATws_4_CG10260 and ATws_4_CG10320 and AtCg00510 and AtCg00630 and AtCg01060 and ATws_4_1G17300 and ATws_4_1G37200 and ATws_4_1G38120 and ATws_4_1G51380 and ATws_4_2G20060 and ATws_4_2G45300 and ATws_4_3G25280 and ATws_4_4G13370 and ATws_4_4G22270 and ATws_4_5G62380

57. Mehler reaction, oxygen reduction from PSI, EC 1.97.1.12
   O2, oxygen + Reduced ferredoxin + 0.00905254 prot_G00189 + 0.00779213 prot_G00245 + 0.0144818 prot_G00360 + 0.0102082 prot_G00368 + 0.0110293 prot_G00473 + 0.00902096 prot_G00514 + 0.00904034 prot_G00940 + 0.01352 prot_G00948 + 0.0137037 prot_G01024 + 0.0110085 prot_G01202 + 0.0500043 prot_G01558 + 0.0496691 prot_G01578 + 0.00296727 prot_P56768 + 0.00359532 prot_P56769 + 0.00648722 prot_P62090 => Oxidized ferredoxin + Superoxide  (chloroplast)
   Genes: ATws_4_CG10260 and ATws_4_CG10270 and AtCg00510 and AtCg00630 and AtCg01060 and ATws_4_1G17300 and ATws_4_1G37200 and ATws_4_1G38120 and ATws_4_1G51380 and ATws_4_2G20060 and ATws_4_2G45300 and ATws_4_3G25280 and ATws_4_4G13370 and ATws_4_4G22270 and ATws_4_5G62380

58. photosystem I, EC 1.97.1.12
   Oxidized ferredoxin + Photon + Reduced plastocyanin + 0.00905254 prot_G00189 + 0.00779213 prot_G00245 + 0.0144818 prot_G00360 + 0.0102082 prot_G00368 + 0.0110293 prot_G00473 + 0.00902096 prot_G00514 + 0.00904034 prot_G00940 + 0.01352 prot_G00948 + 0.0137037 prot_G01024 + 0.0110085 prot_G01202 + 0.0500043 prot_G01558 + 0.0496691 prot_G01578 + 0.00296727 prot_P56768 + 0.00359532 prot_P56769 + 0.00648722 prot_P62090 => Reduced ferredoxin + Oxidized plastocyanin  (chloroplast)
   Genes: ATws_4_CG10260 and ATws_4_CG10270 and AtCg00510 and AtCg00630 and AtCg01060 and ATws_4_1G17300 and ATws_4_1G37200 and ATws_4_1G38120 and ATws_4_1G51380 and ATws_4_2G20060 and ATws_4_2G45300 and ATws_4_3G25280 and ATws_4_4G13370 and ATws_4_4G22270 and ATws_4_5G62380

59. Mehler reaction, oxygen reduction from PSI, EC 1.97.1.12
   O2, oxygen + Reduced ferredoxin + 0.00905254 prot_G00189 + 0.00779213 prot_G00245 + 0.0144818 prot_G00360 + 0.0102082 prot_G00368 + 0.0133628 prot_G00371 + 0.0110293 prot_G00473 + 0.00904034 prot_G00940 + 0.0137037 prot_G01024 + 0.00888745 prot_G01100 + 0.0110085 prot_G01202 + 0.0496691 prot_G01586 + 0.0500043 prot_G01595 + 0.00296727 prot_P56768 + 0.00359532 prot_P56769 + 0.00648722 prot_P62090 => Oxidized ferredoxin + Superoxide  (chloroplast)
   Genes: ATws_4_CG10420 and ATws_4_CG10510 and AtCg00510 and AtCg00630 and AtCg01060 and ATws_4_1G12100 and ATws_4_1G17300 and ATws_4_1G37200 and ATws_4_1G38120 and ATws_4_1G51380 and ATws_4_2G45300 and ATws_4_3G25280 and ATws_4_4G22270 and ATws_4_4G36070 and ATws_4_5G62380

60. photosystem I, EC 1.97.1.12
   Oxidized ferredoxin + Photon + Reduced plastocyanin + 0.00905254 prot_G00189 + 0.00779213 prot_G00245 + 0.0144818 prot_G00360 + 0.0102082 prot_G00368 + 0.0133628 prot_G00371 + 0.0110293 prot_G00473 + 0.00904034 prot_G00940 + 0.0137037 prot_G01024 + 0.00888745 prot_G01100 + 0.0110085 prot_G01202 + 0.0496691 prot_G01586 + 0.0500043 prot_G01595 + 0.00296727 prot_P56768 + 0.00359532 prot_P56769 + 0.00648722 prot_P62090 => Reduced ferredoxin + Oxidized plastocyanin  (chloroplast)
   Genes: ATws_4_CG10420 and ATws_4_CG10510 and AtCg00510 and AtCg00630 and AtCg01060 and ATws_4_1G12100 and ATws_4_1G17300 and ATws_4_1G37200 and ATws_4_1G38120 and ATws_4_1G51380 and ATws_4_2G45300 and ATws_4_3G25280 and ATws_4_4G22270 and ATws_4_4G36070 and ATws_4_5G62380

61. Mehler reaction, oxygen reduction from PSI, EC 1.97.1.12
   O2, oxygen + Reduced ferredoxin + 0.00905254 prot_G00189 + 0.00779213 prot_G00245 + 0.0144818 prot_G00360 + 0.0102082 prot_G00368 + 0.0133628 prot_G00371 + 0.0110293 prot_G00473 + 0.00904034 prot_G00940 + 0.0137037 prot_G01024 + 0.00888745 prot_G01100 + 0.0110085 prot_G01202 + 0.0496691 prot_G01586 + 0.0500043 prot_G01677 + 0.00296727 prot_P56768 + 0.00359532 prot_P56769 + 0.00648722 prot_P62090 => Oxidized ferredoxin + Superoxide  (chloroplast)
   Genes: ATws_4_CG10420 and ATws_4_CG10430 and AtCg00510 and AtCg00630 and AtCg01060 and ATws_4_1G12100 and ATws_4_1G17300 and ATws_4_1G37200 and ATws_4_1G38120 and ATws_4_1G51380 and ATws_4_2G45300 and ATws_4_3G25280 and ATws_4_4G22270 and ATws_4_4G36070 and ATws_4_5G62380

62. photosystem I, EC 1.97.1.12
   Oxidized ferredoxin + Photon + Reduced plastocyanin + 0.00905254 prot_G00189 + 0.00779213 prot_G00245 + 0.0144818 prot_G00360 + 0.0102082 prot_G00368 + 0.0133628 prot_G00371 + 0.0110293 prot_G00473 + 0.00904034 prot_G00940 + 0.0137037 prot_G01024 + 0.00888745 prot_G01100 + 0.0110085 prot_G01202 + 0.0496691 prot_G01586 + 0.0500043 prot_G01677 + 0.00296727 prot_P56768 + 0.00359532 prot_P56769 + 0.00648722 prot_P62090 => Reduced ferredoxin + Oxidized plastocyanin  (chloroplast)
   Genes: ATws_4_CG10420 and ATws_4_CG10430 and AtCg00510 and AtCg00630 and AtCg01060 and ATws_4_1G12100 and ATws_4_1G17300 and ATws_4_1G37200 and ATws_4_1G38120 and ATws_4_1G51380 and ATws_4_2G45300 and ATws_4_3G25280 and ATws_4_4G22270 and ATws_4_4G36070 and ATws_4_5G62380

63. Mehler reaction, oxygen reduction from PSI, EC 1.97.1.12
   O2, oxygen + Reduced ferredoxin + 0.00905254 prot_G00189 + 0.00779213 prot_G00245 + 0.0144818 prot_G00360 + 0.0102082 prot_G00368 + 0.0133628 prot_G00371 + 0.0110293 prot_G00473 + 0.00904034 prot_G00940 + 0.0137037 prot_G01024 + 0.00888745 prot_G01100 + 0.0110085 prot_G01202 + 0.0500043 prot_G01595 + 0.0496691 prot_G01658 + 0.00296727 prot_P56768 + 0.00359532 prot_P56769 + 0.00648722 prot_P62090 => Oxidized ferredoxin + Superoxide  (chloroplast)
   Genes: ATws_4_CG10310 and ATws_4_CG10510 and AtCg00510 and AtCg00630 and AtCg01060 and ATws_4_1G12100 and ATws_4_1G17300 and ATws_4_1G37200 and ATws_4_1G38120 and ATws_4_1G51380 and ATws_4_2G45300 and ATws_4_3G25280 and ATws_4_4G22270 and ATws_4_4G36070 and ATws_4_5G62380

64. photosystem I, EC 1.97.1.12
   Oxidized ferredoxin + Photon + Reduced plastocyanin + 0.00905254 prot_G00189 + 0.00779213 prot_G00245 + 0.0144818 prot_G00360 + 0.0102082 prot_G00368 + 0.0133628 prot_G00371 + 0.0110293 prot_G00473 + 0.00904034 prot_G00940 + 0.0137037 prot_G01024 + 0.00888745 prot_G01100 + 0.0110085 prot_G01202 + 0.0500043 prot_G01595 + 0.0496691 prot_G01658 + 0.00296727 prot_P56768 + 0.00359532 prot_P56769 + 0.00648722 prot_P62090 => Reduced ferredoxin + Oxidized plastocyanin  (chloroplast)
   Genes: ATws_4_CG10310 and ATws_4_CG10510 and AtCg00510 and AtCg00630 and AtCg01060 and ATws_4_1G12100 and ATws_4_1G17300 and ATws_4_1G37200 and ATws_4_1G38120 and ATws_4_1G51380 and ATws_4_2G45300 and ATws_4_3G25280 and ATws_4_4G22270 and ATws_4_4G36070 and ATws_4_5G62380

65. Mehler reaction, oxygen reduction from PSI, EC 1.97.1.12
   O2, oxygen + Reduced ferredoxin + 0.00905254 prot_G00189 + 0.00779213 prot_G00245 + 0.0144818 prot_G00360 + 0.0102082 prot_G00368 + 0.0133628 prot_G00371 + 0.0110293 prot_G00473 + 0.00904034 prot_G00940 + 0.0137037 prot_G01024 + 0.00888745 prot_G01100 + 0.0110085 prot_G01202 + 0.0496691 prot_G01578 + 0.0500043 prot_G01595 + 0.00296727 prot_P56768 + 0.00359532 prot_P56769 + 0.00648722 prot_P62090 => Oxidized ferredoxin + Superoxide  (chloroplast)
   Genes: ATws_4_CG10260 and ATws_4_CG10510 and AtCg00510 and AtCg00630 and AtCg01060 and ATws_4_1G12100 and ATws_4_1G17300 and ATws_4_1G37200 and ATws_4_1G38120 and ATws_4_1G51380 and ATws_4_2G45300 and ATws_4_3G25280 and ATws_4_4G22270 and ATws_4_4G36070 and ATws_4_5G62380

66. photosystem I, EC 1.97.1.12
   Oxidized ferredoxin + Photon + Reduced plastocyanin + 0.00905254 prot_G00189 + 0.00779213 prot_G00245 + 0.0144818 prot_G00360 + 0.0102082 prot_G00368 + 0.0133628 prot_G00371 + 0.0110293 prot_G00473 + 0.00904034 prot_G00940 + 0.0137037 prot_G01024 + 0.00888745 prot_G01100 + 0.0110085 prot_G01202 + 0.0496691 prot_G01578 + 0.0500043 prot_G01595 + 0.00296727 prot_P56768 + 0.00359532 prot_P56769 + 0.00648722 prot_P62090 => Reduced ferredoxin + Oxidized plastocyanin  (chloroplast)
   Genes: ATws_4_CG10260 and ATws_4_CG10510 and AtCg00510 and AtCg00630 and AtCg01060 and ATws_4_1G12100 and ATws_4_1G17300 and ATws_4_1G37200 and ATws_4_1G38120 and ATws_4_1G51380 and ATws_4_2G45300 and ATws_4_3G25280 and ATws_4_4G22270 and ATws_4_4G36070 and ATws_4_5G62380

67. Mehler reaction, oxygen reduction from PSI, EC 1.97.1.12
   O2, oxygen + Reduced ferredoxin + 0.00905254 prot_G00189 + 0.00779213 prot_G00245 + 0.0144818 prot_G00360 + 0.0102082 prot_G00368 + 0.0110293 prot_G00473 + 0.00904034 prot_G00940 + 0.01352 prot_G00948 + 0.0137037 prot_G01024 + 0.00888745 prot_G01100 + 0.0110085 prot_G01202 + 0.0496691 prot_G01586 + 0.0500043 prot_G01660 + 0.00296727 prot_P56768 + 0.00359532 prot_P56769 + 0.00648722 prot_P62090 => Oxidized ferredoxin + Superoxide  (chloroplast)
   Genes: ATws_4_CG10320 and ATws_4_CG10420 and AtCg00510 and AtCg00630 and AtCg01060 and ATws_4_1G17300 and ATws_4_1G37200 and ATws_4_1G38120 and ATws_4_1G51380 and ATws_4_2G45300 and ATws_4_3G25280 and ATws_4_4G13370 and ATws_4_4G22270 and ATws_4_4G36070 and ATws_4_5G62380

68. photosystem I, EC 1.97.1.12
   Oxidized ferredoxin + Photon + Reduced plastocyanin + 0.00905254 prot_G00189 + 0.00779213 prot_G00245 + 0.0144818 prot_G00360 + 0.0102082 prot_G00368 + 0.0110293 prot_G00473 + 0.00904034 prot_G00940 + 0.01352 prot_G00948 + 0.0137037 prot_G01024 + 0.00888745 prot_G01100 + 0.0110085 prot_G01202 + 0.0496691 prot_G01586 + 0.0500043 prot_G01660 + 0.00296727 prot_P56768 + 0.00359532 prot_P56769 + 0.00648722 prot_P62090 => Reduced ferredoxin + Oxidized plastocyanin  (chloroplast)
   Genes: ATws_4_CG10320 and ATws_4_CG10420 and AtCg00510 and AtCg00630 and AtCg01060 and ATws_4_1G17300 and ATws_4_1G37200 and ATws_4_1G38120 and ATws_4_1G51380 and ATws_4_2G45300 and ATws_4_3G25280 and ATws_4_4G13370 and ATws_4_4G22270 and ATws_4_4G36070 and ATws_4_5G62380

69. Mehler reaction, oxygen reduction from PSI, EC 1.97.1.12
   O2, oxygen + Reduced ferredoxin + 0.00905254 prot_G00189 + 0.00779213 prot_G00245 + 0.0144818 prot_G00360 + 0.0102082 prot_G00368 + 0.0133628 prot_G00371 + 0.0110293 prot_G00473 + 0.00904034 prot_G00940 + 0.0137037 prot_G01024 + 0.00888745 prot_G01100 + 0.0110085 prot_G01202 + 0.0496691 prot_G01586 + 0.0500043 prot_G01660 + 0.00296727 prot_P56768 + 0.00359532 prot_P56769 + 0.00648722 prot_P62090 => Oxidized ferredoxin + Superoxide  (chloroplast)
   Genes: ATws_4_CG10320 and ATws_4_CG10420 and AtCg00510 and AtCg00630 and AtCg01060 and ATws_4_1G12100 and ATws_4_1G17300 and ATws_4_1G37200 and ATws_4_1G38120 and ATws_4_1G51380 and ATws_4_2G45300 and ATws_4_3G25280 and ATws_4_4G22270 and ATws_4_4G36070 and ATws_4_5G62380

70. photosystem I, EC 1.97.1.12
   Oxidized ferredoxin + Photon + Reduced plastocyanin + 0.00905254 prot_G00189 + 0.00779213 prot_G00245 + 0.0144818 prot_G00360 + 0.0102082 prot_G00368 + 0.0133628 prot_G00371 + 0.0110293 prot_G00473 + 0.00904034 prot_G00940 + 0.0137037 prot_G01024 + 0.00888745 prot_G01100 + 0.0110085 prot_G01202 + 0.0496691 prot_G01586 + 0.0500043 prot_G01660 + 0.00296727 prot_P56768 + 0.00359532 prot_P56769 + 0.00648722 prot_P62090 => Reduced ferredoxin + Oxidized plastocyanin  (chloroplast)
   Genes: ATws_4_CG10320 and ATws_4_CG10420 and AtCg00510 and AtCg00630 and AtCg01060 and ATws_4_1G12100 and ATws_4_1G17300 and ATws_4_1G37200 and ATws_4_1G38120 and ATws_4_1G51380 and ATws_4_2G45300 and ATws_4_3G25280 and ATws_4_4G22270 and ATws_4_4G36070 and ATws_4_5G62380

71. Mehler reaction, oxygen reduction from PSI, EC 1.97.1.12
   O2, oxygen + Reduced ferredoxin + 0.00905254 prot_G00189 + 0.00779213 prot_G00245 + 0.0144818 prot_G00360 + 0.0102082 prot_G00368 + 0.0133628 prot_G00371 + 0.0110293 prot_G00473 + 0.00904034 prot_G00940 + 0.0137037 prot_G01024 + 0.00888745 prot_G01100 + 0.0110085 prot_G01202 + 0.0496691 prot_G01658 + 0.0500043 prot_G01677 + 0.00296727 prot_P56768 + 0.00359532 prot_P56769 + 0.00648722 prot_P62090 => Oxidized ferredoxin + Superoxide  (chloroplast)
   Genes: ATws_4_CG10310 and ATws_4_CG10430 and AtCg00510 and AtCg00630 and AtCg01060 and ATws_4_1G12100 and ATws_4_1G17300 and ATws_4_1G37200 and ATws_4_1G38120 and ATws_4_1G51380 and ATws_4_2G45300 and ATws_4_3G25280 and ATws_4_4G22270 and ATws_4_4G36070 and ATws_4_5G62380

72. photosystem I, EC 1.97.1.12
   Oxidized ferredoxin + Photon + Reduced plastocyanin + 0.00905254 prot_G00189 + 0.00779213 prot_G00245 + 0.0144818 prot_G00360 + 0.0102082 prot_G00368 + 0.0133628 prot_G00371 + 0.0110293 prot_G00473 + 0.00904034 prot_G00940 + 0.0137037 prot_G01024 + 0.00888745 prot_G01100 + 0.0110085 prot_G01202 + 0.0496691 prot_G01658 + 0.0500043 prot_G01677 + 0.00296727 prot_P56768 + 0.00359532 prot_P56769 + 0.00648722 prot_P62090 => Reduced ferredoxin + Oxidized plastocyanin  (chloroplast)
   Genes: ATws_4_CG10310 and ATws_4_CG10430 and AtCg00510 and AtCg00630 and AtCg01060 and ATws_4_1G12100 and ATws_4_1G17300 and ATws_4_1G37200 and ATws_4_1G38120 and ATws_4_1G51380 and ATws_4_2G45300 and ATws_4_3G25280 and ATws_4_4G22270 and ATws_4_4G36070 and ATws_4_5G62380

73. Mehler reaction, oxygen reduction from PSI, EC 1.97.1.12
   O2, oxygen + Reduced ferredoxin + 0.00905254 prot_G00189 + 0.00779213 prot_G00245 + 0.0144818 prot_G00360 + 0.0102082 prot_G00368 + 0.0133628 prot_G00371 + 0.0110293 prot_G00473 + 0.00904034 prot_G00940 + 0.0137037 prot_G01024 + 0.00888745 prot_G01100 + 0.0110085 prot_G01202 + 0.0500043 prot_G01558 + 0.0496691 prot_G01586 + 0.00296727 prot_P56768 + 0.00359532 prot_P56769 + 0.00648722 prot_P62090 => Oxidized ferredoxin + Superoxide  (chloroplast)
   Genes: ATws_4_CG10270 and ATws_4_CG10420 and AtCg00510 and AtCg00630 and AtCg01060 and ATws_4_1G12100 and ATws_4_1G17300 and ATws_4_1G37200 and ATws_4_1G38120 and ATws_4_1G51380 and ATws_4_2G45300 and ATws_4_3G25280 and ATws_4_4G22270 and ATws_4_4G36070 and ATws_4_5G62380

74. photosystem I, EC 1.97.1.12
   Oxidized ferredoxin + Photon + Reduced plastocyanin + 0.00905254 prot_G00189 + 0.00779213 prot_G00245 + 0.0144818 prot_G00360 + 0.0102082 prot_G00368 + 0.0133628 prot_G00371 + 0.0110293 prot_G00473 + 0.00904034 prot_G00940 + 0.0137037 prot_G01024 + 0.00888745 prot_G01100 + 0.0110085 prot_G01202 + 0.0500043 prot_G01558 + 0.0496691 prot_G01586 + 0.00296727 prot_P56768 + 0.00359532 prot_P56769 + 0.00648722 prot_P62090 => Reduced ferredoxin + Oxidized plastocyanin  (chloroplast)
   Genes: ATws_4_CG10270 and ATws_4_CG10420 and AtCg00510 and AtCg00630 and AtCg01060 and ATws_4_1G12100 and ATws_4_1G17300 and ATws_4_1G37200 and ATws_4_1G38120 and ATws_4_1G51380 and ATws_4_2G45300 and ATws_4_3G25280 and ATws_4_4G22270 and ATws_4_4G36070 and ATws_4_5G62380

75. Mehler reaction, oxygen reduction from PSI, EC 1.97.1.12
   O2, oxygen + Reduced ferredoxin + 0.00905254 prot_G00189 + 0.00779213 prot_G00245 + 0.0144818 prot_G00360 + 0.0102082 prot_G00368 + 0.0133628 prot_G00371 + 0.0110293 prot_G00473 + 0.00904034 prot_G00940 + 0.0137037 prot_G01024 + 0.00888745 prot_G01100 + 0.0110085 prot_G01202 + 0.0496691 prot_G01578 + 0.0500043 prot_G01677 + 0.00296727 prot_P56768 + 0.00359532 prot_P56769 + 0.00648722 prot_P62090 => Oxidized ferredoxin + Superoxide  (chloroplast)
   Genes: ATws_4_CG10260 and ATws_4_CG10430 and AtCg00510 and AtCg00630 and AtCg01060 and ATws_4_1G12100 and ATws_4_1G17300 and ATws_4_1G37200 and ATws_4_1G38120 and ATws_4_1G51380 and ATws_4_2G45300 and ATws_4_3G25280 and ATws_4_4G22270 and ATws_4_4G36070 and ATws_4_5G62380

76. photosystem I, EC 1.97.1.12
   Oxidized ferredoxin + Photon + Reduced plastocyanin + 0.00905254 prot_G00189 + 0.00779213 prot_G00245 + 0.0144818 prot_G00360 + 0.0102082 prot_G00368 + 0.0133628 prot_G00371 + 0.0110293 prot_G00473 + 0.00904034 prot_G00940 + 0.0137037 prot_G01024 + 0.00888745 prot_G01100 + 0.0110085 prot_G01202 + 0.0496691 prot_G01578 + 0.0500043 prot_G01677 + 0.00296727 prot_P56768 + 0.00359532 prot_P56769 + 0.00648722 prot_P62090 => Reduced ferredoxin + Oxidized plastocyanin  (chloroplast)
   Genes: ATws_4_CG10260 and ATws_4_CG10430 and AtCg00510 and AtCg00630 and AtCg01060 and ATws_4_1G12100 and ATws_4_1G17300 and ATws_4_1G37200 and ATws_4_1G38120 and ATws_4_1G51380 and ATws_4_2G45300 and ATws_4_3G25280 and ATws_4_4G22270 and ATws_4_4G36070 and ATws_4_5G62380

77. Mehler reaction, oxygen reduction from PSI, EC 1.97.1.12
   O2, oxygen + Reduced ferredoxin + 0.00905254 prot_G00189 + 0.00779213 prot_G00245 + 0.0144818 prot_G00360 + 0.0102082 prot_G00368 + 0.0133628 prot_G00371 + 0.0110293 prot_G00473 + 0.00904034 prot_G00940 + 0.0137037 prot_G01024 + 0.00888745 prot_G01100 + 0.0110085 prot_G01202 + 0.0496691 prot_G01658 + 0.0500043 prot_G01660 + 0.00296727 prot_P56768 + 0.00359532 prot_P56769 + 0.00648722 prot_P62090 => Oxidized ferredoxin + Superoxide  (chloroplast)
   Genes: ATws_4_CG10310 and ATws_4_CG10320 and AtCg00510 and AtCg00630 and AtCg01060 and ATws_4_1G12100 and ATws_4_1G17300 and ATws_4_1G37200 and ATws_4_1G38120 and ATws_4_1G51380 and ATws_4_2G45300 and ATws_4_3G25280 and ATws_4_4G22270 and ATws_4_4G36070 and ATws_4_5G62380

78. photosystem I, EC 1.97.1.12
   Oxidized ferredoxin + Photon + Reduced plastocyanin + 0.00905254 prot_G00189 + 0.00779213 prot_G00245 + 0.0144818 prot_G00360 + 0.0102082 prot_G00368 + 0.0133628 prot_G00371 + 0.0110293 prot_G00473 + 0.00904034 prot_G00940 + 0.0137037 prot_G01024 + 0.00888745 prot_G01100 + 0.0110085 prot_G01202 + 0.0496691 prot_G01658 + 0.0500043 prot_G01660 + 0.00296727 prot_P56768 + 0.00359532 prot_P56769 + 0.00648722 prot_P62090 => Reduced ferredoxin + Oxidized plastocyanin  (chloroplast)
   Genes: ATws_4_CG10310 and ATws_4_CG10320 and AtCg00510 and AtCg00630 and AtCg01060 and ATws_4_1G12100 and ATws_4_1G17300 and ATws_4_1G37200 and ATws_4_1G38120 and ATws_4_1G51380 and ATws_4_2G45300 and ATws_4_3G25280 and ATws_4_4G22270 and ATws_4_4G36070 and ATws_4_5G62380

79. Mehler reaction, oxygen reduction from PSI, EC 1.97.1.12
   O2, oxygen + Reduced ferredoxin + 0.00905254 prot_G00189 + 0.00779213 prot_G00245 + 0.0144818 prot_G00360 + 0.0102082 prot_G00368 + 0.0133628 prot_G00371 + 0.0110293 prot_G00473 + 0.00904034 prot_G00940 + 0.0137037 prot_G01024 + 0.00888745 prot_G01100 + 0.0110085 prot_G01202 + 0.0500043 prot_G01558 + 0.0496691 prot_G01658 + 0.00296727 prot_P56768 + 0.00359532 prot_P56769 + 0.00648722 prot_P62090 => Oxidized ferredoxin + Superoxide  (chloroplast)
   Genes: ATws_4_CG10270 and ATws_4_CG10310 and AtCg00510 and AtCg00630 and AtCg01060 and ATws_4_1G12100 and ATws_4_1G17300 and ATws_4_1G37200 and ATws_4_1G38120 and ATws_4_1G51380 and ATws_4_2G45300 and ATws_4_3G25280 and ATws_4_4G22270 and ATws_4_4G36070 and ATws_4_5G62380

80. photosystem I, EC 1.97.1.12
   Oxidized ferredoxin + Photon + Reduced plastocyanin + 0.00905254 prot_G00189 + 0.00779213 prot_G00245 + 0.0144818 prot_G00360 + 0.0102082 prot_G00368 + 0.0133628 prot_G00371 + 0.0110293 prot_G00473 + 0.00904034 prot_G00940 + 0.0137037 prot_G01024 + 0.00888745 prot_G01100 + 0.0110085 prot_G01202 + 0.0500043 prot_G01558 + 0.0496691 prot_G01658 + 0.00296727 prot_P56768 + 0.00359532 prot_P56769 + 0.00648722 prot_P62090 => Reduced ferredoxin + Oxidized plastocyanin  (chloroplast)
   Genes: ATws_4_CG10270 and ATws_4_CG10310 and AtCg00510 and AtCg00630 and AtCg01060 and ATws_4_1G12100 and ATws_4_1G17300 and ATws_4_1G37200 and ATws_4_1G38120 and ATws_4_1G51380 and ATws_4_2G45300 and ATws_4_3G25280 and ATws_4_4G22270 and ATws_4_4G36070 and ATws_4_5G62380

81. Mehler reaction, oxygen reduction from PSI, EC 1.97.1.12
   O2, oxygen + Reduced ferredoxin + 0.00905254 prot_G00189 + 0.00779213 prot_G00245 + 0.0144818 prot_G00360 + 0.0102082 prot_G00368 + 0.0133628 prot_G00371 + 0.0110293 prot_G00473 + 0.00904034 prot_G00940 + 0.0137037 prot_G01024 + 0.00888745 prot_G01100 + 0.0110085 prot_G01202 + 0.0496691 prot_G01578 + 0.0500043 prot_G01660 + 0.00296727 prot_P56768 + 0.00359532 prot_P56769 + 0.00648722 prot_P62090 => Oxidized ferredoxin + Superoxide  (chloroplast)
   Genes: ATws_4_CG10260 and ATws_4_CG10320 and AtCg00510 and AtCg00630 and AtCg01060 and ATws_4_1G12100 and ATws_4_1G17300 and ATws_4_1G37200 and ATws_4_1G38120 and ATws_4_1G51380 and ATws_4_2G45300 and ATws_4_3G25280 and ATws_4_4G22270 and ATws_4_4G36070 and ATws_4_5G62380

82. photosystem I, EC 1.97.1.12
   Oxidized ferredoxin + Photon + Reduced plastocyanin + 0.00905254 prot_G00189 + 0.00779213 prot_G00245 + 0.0144818 prot_G00360 + 0.0102082 prot_G00368 + 0.0133628 prot_G00371 + 0.0110293 prot_G00473 + 0.00904034 prot_G00940 + 0.0137037 prot_G01024 + 0.00888745 prot_G01100 + 0.0110085 prot_G01202 + 0.0496691 prot_G01578 + 0.0500043 prot_G01660 + 0.00296727 prot_P56768 + 0.00359532 prot_P56769 + 0.00648722 prot_P62090 => Reduced ferredoxin + Oxidized plastocyanin  (chloroplast)
   Genes: ATws_4_CG10260 and ATws_4_CG10320 and AtCg00510 and AtCg00630 and AtCg01060 and ATws_4_1G12100 and ATws_4_1G17300 and ATws_4_1G37200 and ATws_4_1G38120 and ATws_4_1G51380 and ATws_4_2G45300 and ATws_4_3G25280 and ATws_4_4G22270 and ATws_4_4G36070 and ATws_4_5G62380

83. Mehler reaction, oxygen reduction from PSI, EC 1.97.1.12
   O2, oxygen + Reduced ferredoxin + 0.00905254 prot_G00189 + 0.00779213 prot_G00245 + 0.0144818 prot_G00360 + 0.0102082 prot_G00368 + 0.0133628 prot_G00371 + 0.0110293 prot_G00473 + 0.00904034 prot_G00940 + 0.0137037 prot_G01024 + 0.00888745 prot_G01100 + 0.0110085 prot_G01202 + 0.0500043 prot_G01558 + 0.0496691 prot_G01578 + 0.00296727 prot_P56768 + 0.00359532 prot_P56769 + 0.00648722 prot_P62090 => Oxidized ferredoxin + Superoxide  (chloroplast)
   Genes: ATws_4_CG10260 and ATws_4_CG10270 and AtCg00510 and AtCg00630 and AtCg01060 and ATws_4_1G12100 and ATws_4_1G17300 and ATws_4_1G37200 and ATws_4_1G38120 and ATws_4_1G51380 and ATws_4_2G45300 and ATws_4_3G25280 and ATws_4_4G22270 and ATws_4_4G36070 and ATws_4_5G62380

84. photosystem I, EC 1.97.1.12
   Oxidized ferredoxin + Photon + Reduced plastocyanin + 0.00905254 prot_G00189 + 0.00779213 prot_G00245 + 0.0144818 prot_G00360 + 0.0102082 prot_G00368 + 0.0133628 prot_G00371 + 0.0110293 prot_G00473 + 0.00904034 prot_G00940 + 0.0137037 prot_G01024 + 0.00888745 prot_G01100 + 0.0110085 prot_G01202 + 0.0500043 prot_G01558 + 0.0496691 prot_G01578 + 0.00296727 prot_P56768 + 0.00359532 prot_P56769 + 0.00648722 prot_P62090 => Reduced ferredoxin + Oxidized plastocyanin  (chloroplast)
   Genes: ATws_4_CG10260 and ATws_4_CG10270 and AtCg00510 and AtCg00630 and AtCg01060 and ATws_4_1G12100 and ATws_4_1G17300 and ATws_4_1G37200 and ATws_4_1G38120 and ATws_4_1G51380 and ATws_4_2G45300 and ATws_4_3G25280 and ATws_4_4G22270 and ATws_4_4G36070 and ATws_4_5G62380

85. Mehler reaction, oxygen reduction from PSI, EC 1.97.1.12
   O2, oxygen + Reduced ferredoxin + 0.00905254 prot_G00189 + 0.00779213 prot_G00245 + 0.00908125 prot_G00325 + 0.0144818 prot_G00360 + 0.0102082 prot_G00368 + 0.0110293 prot_G00473 + 0.00902096 prot_G00514 + 0.01352 prot_G00948 + 0.0137037 prot_G01024 + 0.0110085 prot_G01202 + 0.0496691 prot_G01586 + 0.0500043 prot_G01595 + 0.00296727 prot_P56768 + 0.00359532 prot_P56769 + 0.00648722 prot_P62090 => Oxidized ferredoxin + Superoxide  (chloroplast)
   Genes: ATws_4_CG10420 and ATws_4_CG10510 and AtCg00510 and AtCg00630 and AtCg01060 and ATws_4_1G17300 and ATws_4_1G37200 and ATws_4_1G38120 and ATws_4_1G48170 and ATws_4_1G51380 and ATws_4_2G20060 and ATws_4_2G45300 and ATws_4_4G13370 and ATws_4_4G22270 and ATws_4_5G62380

86. photosystem I, EC 1.97.1.12
   Oxidized ferredoxin + Photon + Reduced plastocyanin + 0.00905254 prot_G00189 + 0.00779213 prot_G00245 + 0.00908125 prot_G00325 + 0.0144818 prot_G00360 + 0.0102082 prot_G00368 + 0.0110293 prot_G00473 + 0.00902096 prot_G00514 + 0.01352 prot_G00948 + 0.0137037 prot_G01024 + 0.0110085 prot_G01202 + 0.0496691 prot_G01586 + 0.0500043 prot_G01595 + 0.00296727 prot_P56768 + 0.00359532 prot_P56769 + 0.00648722 prot_P62090 => Reduced ferredoxin + Oxidized plastocyanin  (chloroplast)
   Genes: ATws_4_CG10420 and ATws_4_CG10510 and AtCg00510 and AtCg00630 and AtCg01060 and ATws_4_1G17300 and ATws_4_1G37200 and ATws_4_1G38120 and ATws_4_1G48170 and ATws_4_1G51380 and ATws_4_2G20060 and ATws_4_2G45300 and ATws_4_4G13370 and ATws_4_4G22270 and ATws_4_5G62380

87. Mehler reaction, oxygen reduction from PSI, EC 1.97.1.12
   O2, oxygen + Reduced ferredoxin + 0.00905254 prot_G00189 + 0.00779213 prot_G00245 + 0.00908125 prot_G00325 + 0.0144818 prot_G00360 + 0.0102082 prot_G00368 + 0.0110293 prot_G00473 + 0.00902096 prot_G00514 + 0.01352 prot_G00948 + 0.0137037 prot_G01024 + 0.0110085 prot_G01202 + 0.0496691 prot_G01586 + 0.0500043 prot_G01677 + 0.00296727 prot_P56768 + 0.00359532 prot_P56769 + 0.00648722 prot_P62090 => Oxidized ferredoxin + Superoxide  (chloroplast)
   Genes: ATws_4_CG10420 and ATws_4_CG10430 and AtCg00510 and AtCg00630 and AtCg01060 and ATws_4_1G17300 and ATws_4_1G37200 and ATws_4_1G38120 and ATws_4_1G48170 and ATws_4_1G51380 and ATws_4_2G20060 and ATws_4_2G45300 and ATws_4_4G13370 and ATws_4_4G22270 and ATws_4_5G62380

88. photosystem I, EC 1.97.1.12
   Oxidized ferredoxin + Photon + Reduced plastocyanin + 0.00905254 prot_G00189 + 0.00779213 prot_G00245 + 0.00908125 prot_G00325 + 0.0144818 prot_G00360 + 0.0102082 prot_G00368 + 0.0110293 prot_G00473 + 0.00902096 prot_G00514 + 0.01352 prot_G00948 + 0.0137037 prot_G01024 + 0.0110085 prot_G01202 + 0.0496691 prot_G01586 + 0.0500043 prot_G01677 + 0.00296727 prot_P56768 + 0.00359532 prot_P56769 + 0.00648722 prot_P62090 => Reduced ferredoxin + Oxidized plastocyanin  (chloroplast)
   Genes: ATws_4_CG10420 and ATws_4_CG10430 and AtCg00510 and AtCg00630 and AtCg01060 and ATws_4_1G17300 and ATws_4_1G37200 and ATws_4_1G38120 and ATws_4_1G48170 and ATws_4_1G51380 and ATws_4_2G20060 and ATws_4_2G45300 and ATws_4_4G13370 and ATws_4_4G22270 and ATws_4_5G62380

89. Mehler reaction, oxygen reduction from PSI, EC 1.97.1.12
   O2, oxygen + Reduced ferredoxin + 0.00905254 prot_G00189 + 0.00779213 prot_G00245 + 0.0144818 prot_G00360 + 0.0102082 prot_G00368 + 0.0110293 prot_G00473 + 0.00904034 prot_G00940 + 0.01352 prot_G00948 + 0.0137037 prot_G01024 + 0.00888745 prot_G01100 + 0.0110085 prot_G01202 + 0.0496691 prot_G01658 + 0.0500043 prot_G01677 + 0.00296727 prot_P56768 + 0.00359532 prot_P56769 + 0.00648722 prot_P62090 => Oxidized ferredoxin + Superoxide  (chloroplast)
   Genes: ATws_4_CG10310 and ATws_4_CG10430 and AtCg00510 and AtCg00630 and AtCg01060 and ATws_4_1G17300 and ATws_4_1G37200 and ATws_4_1G38120 and ATws_4_1G51380 and ATws_4_2G45300 and ATws_4_3G25280 and ATws_4_4G13370 and ATws_4_4G22270 and ATws_4_4G36070 and ATws_4_5G62380

90. photosystem I, EC 1.97.1.12
   Oxidized ferredoxin + Photon + Reduced plastocyanin + 0.00905254 prot_G00189 + 0.00779213 prot_G00245 + 0.0144818 prot_G00360 + 0.0102082 prot_G00368 + 0.0110293 prot_G00473 + 0.00904034 prot_G00940 + 0.01352 prot_G00948 + 0.0137037 prot_G01024 + 0.00888745 prot_G01100 + 0.0110085 prot_G01202 + 0.0496691 prot_G01658 + 0.0500043 prot_G01677 + 0.00296727 prot_P56768 + 0.00359532 prot_P56769 + 0.00648722 prot_P62090 => Reduced ferredoxin + Oxidized plastocyanin  (chloroplast)
   Genes: ATws_4_CG10310 and ATws_4_CG10430 and AtCg00510 and AtCg00630 and AtCg01060 and ATws_4_1G17300 and ATws_4_1G37200 and ATws_4_1G38120 and ATws_4_1G51380 and ATws_4_2G45300 and ATws_4_3G25280 and ATws_4_4G13370 and ATws_4_4G22270 and ATws_4_4G36070 and ATws_4_5G62380

91. Mehler reaction, oxygen reduction from PSI, EC 1.97.1.12
   O2, oxygen + Reduced ferredoxin + 0.00905254 prot_G00189 + 0.00779213 prot_G00245 + 0.00908125 prot_G00325 + 0.0144818 prot_G00360 + 0.0102082 prot_G00368 + 0.0110293 prot_G00473 + 0.00902096 prot_G00514 + 0.01352 prot_G00948 + 0.0137037 prot_G01024 + 0.0110085 prot_G01202 + 0.0500043 prot_G01595 + 0.0496691 prot_G01658 + 0.00296727 prot_P56768 + 0.00359532 prot_P56769 + 0.00648722 prot_P62090 => Oxidized ferredoxin + Superoxide  (chloroplast)
   Genes: ATws_4_CG10310 and ATws_4_CG10510 and AtCg00510 and AtCg00630 and AtCg01060 and ATws_4_1G17300 and ATws_4_1G37200 and ATws_4_1G38120 and ATws_4_1G48170 and ATws_4_1G51380 and ATws_4_2G20060 and ATws_4_2G45300 and ATws_4_4G13370 and ATws_4_4G22270 and ATws_4_5G62380

92. photosystem I, EC 1.97.1.12
   Oxidized ferredoxin + Photon + Reduced plastocyanin + 0.00905254 prot_G00189 + 0.00779213 prot_G00245 + 0.00908125 prot_G00325 + 0.0144818 prot_G00360 + 0.0102082 prot_G00368 + 0.0110293 prot_G00473 + 0.00902096 prot_G00514 + 0.01352 prot_G00948 + 0.0137037 prot_G01024 + 0.0110085 prot_G01202 + 0.0500043 prot_G01595 + 0.0496691 prot_G01658 + 0.00296727 prot_P56768 + 0.00359532 prot_P56769 + 0.00648722 prot_P62090 => Reduced ferredoxin + Oxidized plastocyanin  (chloroplast)
   Genes: ATws_4_CG10310 and ATws_4_CG10510 and AtCg00510 and AtCg00630 and AtCg01060 and ATws_4_1G17300 and ATws_4_1G37200 and ATws_4_1G38120 and ATws_4_1G48170 and ATws_4_1G51380 and ATws_4_2G20060 and ATws_4_2G45300 and ATws_4_4G13370 and ATws_4_4G22270 and ATws_4_5G62380